Transport, solvent extrusion in an organism or community that the file does not name
Subsystem of SRR9275132.asm1 (Gibbons-Lab/2021_microbiome_course_data), a genome-scale metabolic model of an organism or community that the file does not name. It holds 19 reactions and 12 genes.
The model file names no subsystems; reactions are grouped by the subsystem or pathway that their identifiers have in BiGG, VMH, KEGG or MetaCyc, so a group may be only a fragment of its pathway.

1. Ampicilin  transport out via proton antiport TtgABC system  cytoplasmexternal
   Ampicillin [cytosol] + H+ [periplasm] → Ampicillin [extracellular space] + H+ [cytosol]
   Genes: (k141_1013_7 and k141_1013_8 and k141_1013_9) or (k141_654_1 and k141_756_2 and k141_966_1)

2. Ampicilin  transport out via proton antiport TtgABC system  periplasmexternal
   Ampicillin [periplasm] + H+ [periplasm] → Ampicillin [extracellular space] + H+ [cytosol]
   Genes: (k141_1013_7 and k141_1013_8 and k141_1013_9) or (k141_654_1 and k141_756_2 and k141_966_1)

3. Chloramphenicol extrusion
   Chloramphenicol [cytosol] + H+ [periplasm] → Chloramphenicol [extracellular space] + H+ [cytosol]
   Genes: (k141_1013_7 and k141_1013_8 and k141_1013_9) or (k141_654_1 and k141_756_2 and k141_966_1)

4. Chloramphenicol extrusion via ABC system
   ATP [cytosol] + Chloramphenicol [cytosol] + H2O [cytosol] → ADP [cytosol] + Chloramphenicol [extracellular space] + H+ [cytosol] + Phosphate [cytosol]
   Genes: k141_544_2

5. Formaldehyde extrusion pump
   Formaldehyde [cytosol] + H+ [periplasm] → Formaldehyde [extracellular space] + H+ [cytosol]
   Genes: k141_606_12 and k141_654_1 and k141_699_29

6. Formaldehyde extrusion  pp
   Formaldehyde [cytosol] + H+ [periplasm] → Formaldehyde [periplasm] + H+ [cytosol]
   Genes: k141_751_4

7. Indole 3 acetic acid export  periplasm
   H+ [periplasm] + Indole 3 acetate [cytosol] → H+ [cytosol] + Indole 3 acetate [periplasm]
   Genes: k141_746_2

8. Indole transport out via proton antiport  cytosolexternal
   H+ [periplasm] + Indole [cytosol] → H+ [cytosol] + Indole [extracellular space]
   Genes: (k141_1013_7 and k141_1013_8 and k141_1013_9) or (k141_654_1 and k141_756_2 and k141_966_1)

9. Indole transport out via proton antiport  periplasmexternal
   H+ [periplasm] + Indole [periplasm] → H+ [cytosol] + Indole [extracellular space]
   Genes: (k141_1013_7 and k141_1013_8 and k141_1013_9) or (k141_654_1 and k141_756_2 and k141_966_1)

10. M xylene  transport out via proton antiport  cytosolexternal
   H+ [periplasm] + M-Xylene [cytosol] → H+ [cytosol] + M-Xylene [extracellular space]
   Genes: (k141_1013_7 and k141_1013_8 and k141_1013_9) or (k141_654_1 and k141_756_2 and k141_966_1)

11. M xylene transport out via proton antiport  periplasmexternal
   H+ [periplasm] + M-Xylene [periplasm] → H+ [cytosol] + M-Xylene [extracellular space]
   Genes: (k141_1013_7 and k141_1013_8 and k141_1013_9) or (k141_654_1 and k141_756_2 and k141_966_1)

12. Phenylethanol extrusiont via ABC system
   ATP [cytosol] + H2O [cytosol] + Phenylethyl alcohol [cytosol] → ADP [cytosol] + H+ [cytosol] + Phenylethyl alcohol [extracellular space] + Phosphate [cytosol]
   Genes: k141_544_2

13. P xylene  transport out via proton antiport  cytosolexternal
   H+ [periplasm] + P-methyltoluene [cytosol] → H+ [cytosol] + P-methyltoluene [extracellular space]
   Genes: (k141_1013_7 and k141_1013_8 and k141_1013_9) or (k141_654_1 and k141_756_2 and k141_966_1)

14. P xylene transport out via proton antiport  periplasmexternal
   H+ [periplasm] + P-methyltoluene [periplasm] → H+ [cytosol] + P-methyltoluene [extracellular space]
   Genes: (k141_1013_7 and k141_1013_8 and k141_1013_9) or (k141_654_1 and k141_756_2 and k141_966_1)

15. Toluene  transport out via proton antiport  cytosolexternal
   H+ [periplasm] + Toluene [cytosol] → H+ [cytosol] + Toluene [extracellular space]
   Genes: (k141_1013_7 and k141_1013_8 and k141_1013_9) or (k141_654_1 and k141_756_2 and k141_966_1)

16. Toluene  transport out via proton antiport  cytosolperiplasm
   H+ [periplasm] + Toluene [cytosol] → H+ [cytosol] + Toluene [periplasm]
   Genes: k141_381_1

17. Toluene transport out via proton antiport  periplasmexternal
   H+ [periplasm] + Toluene [periplasm] → H+ [cytosol] + Toluene [extracellular space]
   Genes: (k141_1013_7 and k141_1013_8 and k141_1013_9) or (k141_654_1 and k141_756_2 and k141_966_1)

18. Tetracycline transport via TtgABC  system
   H+ [periplasm] + Tetracycline [cytosol] → H+ [cytosol] + Tetracycline [extracellular space]
   Genes: (k141_1013_7 and k141_1013_8 and k141_1013_9) or (k141_654_1 and k141_756_2 and k141_966_1)

19. Tetracycline Efflux  MSF
   H+ [periplasm] + Tetracycline [cytosol] → H+ [cytosol] + Tetracycline [periplasm]
   Genes: k141_381_1

Genes: k141_1013_7, k141_1013_8, k141_1013_9, k141_654_1, k141_756_2, k141_966_1, k141_544_2, k141_606_12, k141_699_29, k141_751_4, k141_746_2, k141_381_1